Pentose and glucuronate interconversions in Staphylococcus epidermidis VCU126
Subsystem of AGORA2 Staphylococcus epidermidis VCU126, a genome-scale metabolic model of Staphylococcus epidermidis VCU126, version 2.01. It holds 9 reactions and 12 genes.

- D-Arabinonate <=> 2-Dehydro-3-deoxy-D-xylonate + H2O in the cytosol. D-Arabinonate hydro-lyase, encoded by EQW00_RS08755 [WP_001831657.1].
- L-arabinitol + NADP+ <=> L-arabinose + H+ + NADPH in the cytosol. L-arabinitol:NADP oxidoreductase (EC 1.1.1.21), encoded by SEVCU126_RS02840 or SEVCU126_RS10080. MetaNetX MNXR757.
- L-arabinose <=> L-Ribulose in the cytosol. L-arabinose isomerase (EC 5.3.1.4), encoded by SEVCU126_RS07135 or WP_002489598.1. MetaNetX MNXR5440.
- 2-Dehydro-3-deoxy-D-gluconate + ATP => 2-Dehydro-3-deoxy-D-gluconate 6-phosphate + ADP + H+ in the cytosol. 2-dehydro-3-deoxygluconokinase (EC 2.7.1.178, 2.7.1.45), encoded by SEVCU126_RS01380.
- D-ribose <=> D-ribulose in the cytosol. D ribose aldose ketose isomerase, encoded by SEVCU126_RS10290. MetaNetX MNXR71594.
- L-Galactono-1,4-lactone + O2 <=> L-ascorbate + Hydrogen peroxide + H+ in the cytosol. L-Galactono-1,4-lactone:oxygen 3-oxidoreductase, encoded by hemY [WP_002469574.1].
- ATP + D-Galacturonate <=> ADP + D-Galacturonate 1-phosphate in the cytosol. ATP:D-galacturonate 1-phosphotransferase, encoded by udk [WP_001830824.1].
- L-Ribulose 5-phosphate <=> L-Xylulose 5-phosphate in the cytosol. L-ribulose-5-phosphate 3-epimerase (EC 5.1.3.22, 5.-.-.-), encoded by 904342.3.1113_38.peg. MetaNetX MNXR5347.
- aldehydo-D-xylose <=> D-xylulose in the cytosol. xylose isomerase (EC 5.3.1.5), encoded by EQW00_RS09345 [WP_001831993.1] or SEVCU126_RS00545. MetaNetX MNXR93714.

Genes: EQW00_RS08755, SEVCU126_RS02840, SEVCU126_RS10080, SEVCU126_RS07135, WP_002489598.1, SEVCU126_RS01380, SEVCU126_RS10290, hemY, udk, 904342.3.1113_38.peg, EQW00_RS09345, SEVCU126_RS00545